AGORA2 Klebsiella pneumoniae subsp pneumoniae KPNIH9: Methionine and cysteine metabolism
Organism: Klebsiella pneumoniae subsp pneumoniae KPNIH9
36 reactions and 56 genes.
Reactions are grouped by the subsystem they have in other AGORA2 strains.

- 2-Hydroxy-3-keto-5-methylthiopentenyl-1-phosphate => 2,3-diketo-5-methylthio-1-phosphopentane in the cytoplasm. 2-Hydroxy-3-keto-5-methylthiopentenyl-1-phosphate isomerase (EC 5.3.2.5), encoded by KPNIH9_RS24895.
- 2,3-diketo-5-methylthio-1-phosphopentane + Water => 1,2-Dihydroxy-5-(Methylthio)Pent-1-En-3-One + proton + hydrogenphosphate in the cytoplasm. Acireductone Synthase (Homo Sapiens), encoded by KPNIH9_RS24895.
- 1,2-Dihydroxy-5-(Methylthio)Pent-1-En-3-One + O2 => 2-keto-4-methylthiobutyrate + Formate + proton in the cytoplasm. Acireductone Dixoygenase 1 (Homo Sapiens), encoded by WP_002894357.1 or KPNIH9_RS24890.
- 2-keto-4-methylthiobutyrate + L-glutamate => 2-Oxoglutarate + L-methionine in the cytoplasm. 2-keto-4-methylthiobutyrate transamination (EC 2.6.1.5, 2.6.1.57), encoded by KPNIH9_RS24900.
- 2-Oxoglutarate + L-cysteine <=> L-glutamate + 3-mercaptopyruvate in the cytoplasm. Cysteine Transaminase (EC 2.6.1.1, 2.6.1.3), encoded by WP_002883310.1.
- 3-mercaptopyruvate + Sulfite => Pyruvate + thiosulfate(2-) in the cytoplasm. 3-Mercaptopyruvate:Cyanide Sulfurtransferase (EC 2.8.1.2), encoded by WP_002895580.1 or KPNIH9_RS25645.
- 3-Sulfolactate <=> proton + Pyruvate + Sulfite in the cytoplasm. 3-sulfolactate bisulfite-lyase, encoded by WP_002907764.1 or KPNIH9_RS09555.
- O-Acetyl-L-serine + Reduced thioredoxin + thiosulfate(2-) <=> Acetate + L-cysteine + proton + Sulfite + Oxidized thioredoxin in the cytoplasm. cysteine synthase (Thiosulfate) (EC 2.5.1.47), encoded by KPNIH9_RS26425 or WP_002891871.1.
- L-cysteine + Water => Hydrogen sulfide + Ammonium + Pyruvate in the cytoplasm. Cysteine Desulfhydrase (EC 4.4.1.1), encoded by KPNIH9_RS24240 or KPNIH9_RS24155 or WP_004149836.1 or WP_002882943.1 or WP_004150915.1.
- O-Acetyl-L-serine + Hydrogen sulfide => Acetate + L-cysteine + proton in the cytoplasm. cysteine synthase (EC 2.5.1.47), encoded by 1094169.3.1118_7.peg or 1094169.3.258_5.peg or 1094169.3.267_7.peg or 1094169.3.695_8.peg.
- O-Acetyl-L-homoserine + L-cysteine => Acetate + L-cystathionine + proton in the cytoplasm. O-Acetyl-L-homoserine succinate-lyase (adding cysteine) (EC 2.5.1.48), encoded by 1094169.3.4019.peg.
- L-cystathionine + Water => 2-Oxobutanoate + L-cysteine + Ammonium in the cytoplasm. Cystathionine G-Lyase (EC 4.4.1.1), encoded by KPNIH9_RS24240.
- Water + O-Succinyl-L-homoserine <=> 2-Oxobutanoate + proton + Ammonium + Succinate in the cytoplasm. O-succinylhomoserine lyase (elimination), reversible (EC 4.2.99.9), encoded by KPNIH9_RS07985.
- L-cysteine + O-Succinyl-L-homoserine <=> L-cystathionine + proton + Succinate in the cytoplasm. O-succinylhomoserine lyase reversible (EC 4.2.99.9), encoded by KPNIH9_RS07985.
- L-cystathionine + Water => L-homocysteine + Ammonium + Pyruvate in the cytoplasm. cystathionine b-lyase (EC 4.4.1.8), encoded by WP_002882943.1 or WP_004150915.1 or KPNIH9_RS24155 or WP_004149836.1.
- S-Adenosyl-L-homocysteine + Water <=> Adenosine + L-homocysteine in the cytoplasm. Adenosylhomocysteinase (EC 3.3.1.1), encoded by WP_004151492.1 or KPNIH9_RS02085 or KPNIH9_RS21670 or WP_002893884.1 or WP_002890202.1.
- L-homocysteine + L-serine => L-cystathionine + Water in the cytoplasm. Cystathionine Beta-Synthase (EC 4.2.1.22), encoded by 1094169.3.1118_7.peg or 1094169.3.258_5.peg or 1094169.3.267_7.peg or 1094169.3.695_8.peg.
- S-Adenosyl-L-methionine + L-homocysteine => S-Adenosyl-L-homocysteine + proton + L-methionine in the cytoplasm. homocysteine S-methyltransferase (EC 2.1.1.10), encoded by 1094169.3.1220.peg.
- 5 Methyltetrahydropteroyltri L glutamate + S-Adenosyl-L-homocysteine + proton <=> S-Adenosyl-L-methionine + Tetrahydropteroyltri L glutamate in the cytoplasm. Methyltransferase (EC 2.1.1.-), encoded by WP_002909005.1 or KPNIH9_RS04840 or KPNIH9_RS12725.
- S-Adenosyl-L-methionine + (S)-Coclaurine <=> S-Adenosyl-L-homocysteine + proton + (S)-N-Methylcoclaurine in the cytoplasm. S-adenosyl-L-methionine:(S)-coclaurine-N-methyltransferase, encoded by KPNIH9_RS11945 or WP_004151628.1.
- S-Adenosyl-L-homocysteine + Water <=> Adenine + S-Ribosyl-L-homocysteine in the cytoplasm. S-adenosylhomocysteine nucleosidase reversible (EC 3.2.2.9), encoded by KPNIH9_RS06690 and KPNIH9_RS06690.
- S-Ribosyl-L-homocysteine => 4,5-dihydroxy-2,3-pentanedione + L-homocysteine in the cytoplasm. S-ribosylhomocysteine cleavage enzyme (EC 4.4.1.21), encoded by KPNIH9_RS20490 or WP_002914351.1.
- L-homocysteine + S-Methyl-L-methionine => proton + 2 L-methionine in the cytoplasm. Homocysteine Methyltransferase (EC 2.1.1.10), encoded by KPNIH9_RS21630 or WP_004144601.1.
- ATP + Water + L-methionine => S-Adenosyl-L-methionine + hydrogenphosphate + Diphosphate in the cytoplasm. Methionine Adenosyltransferase (EC 2.5.1.6), encoded by KPNIH9_RS16675.
- 3 S-Adenosyl-L-methionine <=> 3 5-Methylthioadenosine + 4 proton + Nicotianamine in the cytoplasm. S-adenosyl-L-methionine:S-adenosyl-L-methionine 3-amino-3-carboxypropyltransferase, encoded by WP_002891871.1 or KPNIH9_RS26425.
- Water + L-methionine => 2-Oxobutanoate + Methanethiol + Ammonium in the cytoplasm. methionine g lyase (EC 4.4.1.11), encoded by KPNIH9_RS14035.
- L-methionine <=> 2-Aminobut-2-enoate + Methanethiol in the cytoplasm. L-methionine methanethiol-lyase, encoded by KPNIH9_RS14035.
- L-Methionine Sulfoxide + Reduced thioredoxin <=> Water + L-methionine + Oxidized thioredoxin in the cytoplasm. L-methionine-S-oxide reductase, reversible (EC 1.8.4.13, 1.8.4.14), encoded by KPNIH9_RS10460.
- 5-Methyltetrahydrofolate + L-homocysteine => proton + L-methionine + 5,6,7,8-Tetrahydrofolate in the cytoplasm. Methionine Synthase (EC 2.1.1.13), encoded by 1094169.3.3839.peg.
- 5 Methyltetrahydropteroyltri L glutamate + L-homocysteine => L-methionine + Tetrahydropteroyltri L glutamate in the cytoplasm. 5 methyltetrahydropteroyltriglutamate homocysteine S methyltransferase (EC 2.1.1.14), encoded by 1094169.3.3046_18.peg or 1094169.3.3171_20.peg or 1094169.3.4657_18.peg.
- 3-Mercaptolactate + Nicotinamide adenine dinucleotide <=> proton + 3-mercaptopyruvate + Nicotinamide adenine dinucleotide - reduced in the cytoplasm. 3-Mercaptolactate:NAD+ Oxidoreductase (EC 1.1.1.27), encoded by WP_002904491.1 or KPNIH9_RS12015 or KPNIH9_RS05480 or KPNIH9_RS12775.
- hydrogen cyanide + 3-mercaptopyruvate => proton + Pyruvate + thiocyanate in the cytoplasm. 3-Mercaptopyruvate Sulfurtransferase (EC 2.8.1.2), encoded by KPNIH9_RS25645 or WP_002895580.1.
- L-homoserine + Succinyl-CoA => Coenzyme A + O-Succinyl-L-homoserine in the cytoplasm. homoserine O-succinyltransferase (EC 2.3.1.46), encoded by 1094169.3.3844.peg.
- Phosphoadenosine phosphosulfate + Reduced thioredoxin => 2 proton + adenosine 3,5-bismonophosphate(4-) + Sulfite + Oxidized thioredoxin in the cytoplasm. RE3009C, encoded by (unknown gene and KPNIH9_RS19995) or WP_002903710.1 or WP_004150844.1.
- Acetyl-CoA + L-serine => O-Acetyl-L-serine + Coenzyme A in the cytoplasm. Serine acetyltransferase (EC 2.3.1.30), encoded by 1094169.3.4527_1.peg.
- L-serine => Ammonium + Pyruvate in the cytoplasm. L-Serine Ammonia-Lyase Ec:4.3.1.17, encoded by (KPNIH9_RS19880 or KPNIH9_RS14475) and (KPNIH9_RS14475 or KPNIH9_RS19880).